One subsystem of Model Exported from COBRA Toolbox (emilpaulitz/PCM), a genome-scale metabolic model of an organism or community that the file does not name: 4 reactions and 4 genes.

1. Gln synthetase, EC 6.3.1.2
   Adenosine 5-triphosphate + Glutamate + Ammonia + 2.09131 prot_G01382 => Adenosine 5-diphosphate + Orthophosphate + Glutamine + H+, proton  (chloroplast)
   Genes: ATN13_5G36140

2. L-glutamate:ferredoxin oxidoreductase (transaminating), EC 1.4.7.1
   alpha-Ketoglutarate, 2-Oxoglutarate + Glutamine + 2 H+, proton + 2 Reduced ferredoxin + 0.30047 prot_G00603 => 2 Glutamate + 2 Oxidized ferredoxin  (chloroplast)
   Genes: ATN13_2G40270

3. L-glutamate:ferredoxin oxidoreductase (transaminating), EC 1.4.7.1
   alpha-Ketoglutarate, 2-Oxoglutarate + Glutamine + 2 H+, proton + 2 Reduced ferredoxin + 0.298901 prot_G01294 => 2 Glutamate + 2 Oxidized ferredoxin  (chloroplast)
   Genes: ATN13_5G13020

4. L-glutamate:ferredoxin oxidoreductase (transaminating), EC 1.4.7.1
   alpha-Ketoglutarate, 2-Oxoglutarate + Glutamine + 2 H+, proton + 2 Reduced ferredoxin + 0.409501 prot_G01546 => 2 Glutamate + 2 Oxidized ferredoxin  (chloroplast)
   Genes: ATN13_5G52560

Subsystem: MetaCyc:ammonia assimilation cycle II